De Novo Triacylglycerol Biosynthesis TG(15:0/16:1(9Z)/22:5(7Z,10Z,13Z,16Z,19Z)) (SMP0073567, PW074583)

Organism: Bos taurus
Category: Metabolic

Reactions
1. NADH + Dihydroxyacetone phosphate + Hydrogen Ion => NAD + Glycerol 3-phosphate; catalyst: Glycerol-3-phosphate dehydrogenase [NAD(+)], cytoplasmic (GPD1)
2. Pentadecanoyl-CoA + Glycerol 3-phosphate => Coenzyme A + LPA(15:0/0:0); catalyst: Dihydroxyacetone phosphate acyltransferase (GNPAT)
3. Transport: LPA(15:0/0:0) [Mitochondrial Outer Membrane] => LPA(15:0/0:0) [Endoplasmic Reticulum Membrane]
4. LPA(15:0/0:0) + Palmitoleyl-CoA => Coenzyme A + PA(15:0/16:1(9Z)); catalyst: 1-acyl-sn-glycerol-3-phosphate acyltransferase alpha (AGPAT1)
5. Water + PA(15:0/16:1(9Z)) => DG(15:0/16:1(9Z)/0:0) + Phosphate; catalyst: Lipin 1 (LPIN1)
6. Clupanodonoyl-CoA + DG(15:0/16:1(9Z)/0:0) => Coenzyme A + TG(15:0/16:1(9Z)/22:5(7Z,10Z,13Z,16Z,19Z)); catalyst: Diacylglycerol O-acyltransferase 1 (DGAT1)

Linked pathways
Glycolysis via Dihydroxyacetone phosphate

Proteins
Glycerol-3-phosphate dehydrogenase [NAD(+)], cytoplasmic (GPD1, Q5EA88); Dihydroxyacetone phosphate acyltransferase (GNPAT, A4IF87); Lipin 1 (LPIN1, E1BPE8); Diacylglycerol O-acyltransferase 1 (DGAT1, Q8MK44); 1-acyl-sn-glycerol-3-phosphate acyltransferase alpha (AGPAT1, Q95JH2)

Metabolites
Clupanodonoyl-CoA; Coenzyme A; DG(15:0/16:1(9Z)/0:0); Dihydroxyacetone phosphate; Glycerol 3-phosphate; Hydrogen Ion; LPA(15:0/0:0); NAD; NADH; PA(15:0/16:1(9Z)); Palmitoleyl-CoA; Pentadecanoyl-CoA; Phosphate; TG(15:0/16:1(9Z)/22:5(7Z,10Z,13Z,16Z,19Z)); Water

Description
A triglyceride (TG, triacylglycerol, TAG, or triacylglyceride) is an ester derived from glycerol and three fatty acids. Triglycerides are the main constituents of body fat in humans and other animals, as well as vegetable fat. They are also present in the blood to enable the bidirectional transference of adipose fat and blood glucose from the liver, and are a major component of human skin oils (Wikipedia). De novo biosynthesis of triglycerides is also known as the phosphatidic acid pathway, and it is mainly associated with the liver and adipose tissue. All membrane-localized enzymes are coloured dark green in the image. First, dihydroxyacetone phosphate (or glycerone phosphate) from glycolysis is used by the cytosolic enzyme glycerol-3-phosphate dehydrogenase [NAD(+)] to synthesize sn-glycerol 3-phosphate. Second, the mitochondrial outer membrane enzyme glycerol-3-phosphate acyltransferase esterifies an acyl-group to the sn-1 position of sn-glycerol 3-phosphate to form 1-acyl-sn-glycerol 3-phosphate (lysophosphatidic acid or LPA). The next three steps are localized to the endoplasmic reticulum membrane. The enzyme 1-acyl-sn-glycerol-3-phosphate acyltransferase converts LPA into phosphatidic acid (1,2-diacyl-sn-glycerol 3-phosphate) by esterifying an acyl-group to the sn-2 position of the glycerol backbone. Next, magnesium-dependent phosphatidate phosphatase catalyzes the conversion of phosphatidic acid into diacylglycerol. Last, the enzyme diacylglycerol O-acyltransferase synthesizes triacylglycerol from diacylglycerol and a fatty acyl-CoA.